One subsystem of ModelinRefCondition_sqdg160_c (bgoli/cbmpy-dev), a genome-scale metabolic model of an organism or community that the file does not name: 44 reactions.
The model file names no subsystems; reactions are grouped by the subsystem or pathway that their identifiers have in BiGG, VMH, KEGG or MetaCyc, so a group may be only a fragment of its pathway.

1. calcium (Ca+2) transport via diffusion (extracellular to periplasm), EC 3.6.3.8
   Calcium [extracellular space] <-> Calcium [periplasm]

2. L-glutamate transport via diffusion (extracellular to periplasm)
   L-Glutamate [extracellular space] <-> L-Glutamate [periplasm]

3. Glycine transport via diffusion (extracellular to periplasm)
   Glycine [extracellular space] <-> Glycine [periplasm]

4. L-glutamine transport via diffusion (extracellular to periplasm)
   L-Glutamine [extracellular space] <-> L-Glutamine [periplasm]

5. iron (II) transport via diffusion (extracellular to periplasm)
   Fe2+ [extracellular space] <-> Fe2+ [periplasm]

6. molybdate transport via diffusion (extracellular to periplasm)
   Molybdate [extracellular space] <-> Molybdate [periplasm]

7. H2O transport via diffusion (extracellular to periplasm)
   H2O [extracellular space] <-> H2O [periplasm]

8. proton transport via diffusion (extracellular to periplasm)
   H+ [extracellular space] <-> H+ [periplasm]

9. Malate transport via diffusion (extracellular to periplasm)
   L-Malate [extracellular space] <-> L-Malate [periplasm]

10. pyruvate transport via diffusion (extracellular to periplasm)
   Pyruvate [extracellular space] <-> Pyruvate [periplasm]

11. alpha-ketoglutarate transport via diffusion (extracellular to periplasm)
   2-Oxoglutarate [extracellular space] <-> 2-Oxoglutarate [periplasm]

12. hydrogen transport
   H2 [extracellular space] <-> H2 [periplasm]

13. sucrose transport transport via diffusion (extracellular to periplasm)
   Sucrose [extracellular space] <-> Sucrose [periplasm]

14. glucose transport via diffusion (extracellular to periplasm)
   D-Glucose [extracellular space] <-> D-Glucose [periplasm]

15. L-leucine transport via diffusion (extracellular to periplasm)
   L-Leucine [extracellular space] <-> L-Leucine [periplasm]

16. copper (Cu+2) transport via diffusion (extracellular to periplasm)
   Cu2+ [extracellular space] <-> Cu2+ [periplasm]

17. L-alanine transport via diffusion (extracellular to periplasm)
   L-Alanine [extracellular space] <-> L-Alanine [periplasm]

18. ammonia transport via diffusion (extracellular to periplasm)
   Ammonium [extracellular space] <-> Ammonium [periplasm]

19. L-arginine transport via diffusion (extracellular to periplasm)
   L-Arginine [extracellular space] <-> L-Arginine [periplasm]

20. sulfate transport via diffusion (extracellular to periplasm)
   Sulfate [extracellular space] <-> Sulfate [periplasm]

21. spermidine transport via diffusion (extracellular to periplasm)
   Spermidine [extracellular space] <-> Spermidine [periplasm]

22. L-proline transport via diffusion (extracellular to periplasm)
   L-Proline [extracellular space] <-> L-Proline [periplasm]

23. putrescine transport via diffusion (extracellular to periplasm)
   Putrescine [extracellular space] <-> Putrescine [periplasm]

24. Ethanol transport via diffusion (extracellular to periplasm)
   Ethanol [extracellular space] <-> Ethanol [periplasm]

25. L-histidine transport via diffusion (extracellular to periplasm)
   L-Histidine [extracellular space] <-> L-Histidine [periplasm]

26. oxygen transport via diffusion (extracellular to periplasm)
   O2 [extracellular space] <-> O2 [periplasm]

27. iron (III) transport via diffusion (extracellular to periplasm)
   Fe3+ [extracellular space] <-> Fe3+ [periplasm]

28. acetate transport via diffusion (extracellular to periplasm)
   Acetate [extracellular space] <-> Acetate [periplasm]

29. Manganese (Mn+2) transport via diffusion (extracellular to periplasm)
   Mn2+ [extracellular space] <-> Mn2+ [periplasm]

30. sodium transport via diffusion (extracellular to periplasm)
   Sodium [extracellular space] <-> Sodium [periplasm]

31. L-lysine transport via diffusion (extracellular to periplasm)
   L-Lysine [extracellular space] <-> L-Lysine [periplasm]

32. Urea transport via diffusion (extracellular to periplasm)
   Urea [extracellular space] <-> Urea [periplasm]

33. nitrate transport via diffusion (extracellular to periplasm)
   Nitrate [extracellular space] <-> Nitrate [periplasm]

34. fumarate transport via diffusion (extracellular to periplasm)
   Fumarate [extracellular space] <-> Fumarate [periplasm]

35. D-fructose transport via diffusion (extracellular to periplasm)
   D-Fructose [extracellular space] <-> D-Fructose [periplasm]

36. cobalt (Co+2) transport via diffusion (extracellular to periplasm)
   Co2+ [extracellular space] <-> Co2+ [periplasm]

37. succinate transport via diffusion (extracellular to periplasm)
   Succinate [extracellular space] <-> Succinate [periplasm]

38. Cyanate transport via diffusion (extracellular to periplasm)
   Cyanate [extracellular space] <-> Cyanate [periplasm]

39. phosphate transport via diffusion (extracellular to periplasm)
   Phosphate [extracellular space] <-> Phosphate [periplasm]

40. citrate transport via diffusion (extracellular to periplasm)
   Citrate [extracellular space] <-> Citrate [periplasm]

41. L-serine transport via diffusion (extracellular to periplasm)
   L-Serine [extracellular space] <-> L-Serine [periplasm]

42. CO2 transport via diffusion (extracellular to periplasm)
   CO2 [extracellular space] <-> CO2 [periplasm]

43. zinc (Zn+2) transport via diffusion (extracellular to periplasm)
   Zinc [extracellular space] <-> Zinc [periplasm]

44. magnesium (Mg+2) transport via diffusion (extracellular to periplasm)
   magnesium [extracellular space] <-> magnesium [periplasm]

Subsystem: Transport, Outer Membrane Porin